Lysine degradation - Rhodococcus sp. SGAir0479
KEGG pathway rhsq00310
Organism: Rhodococcus sp. SGAir0479 (Prokaryotes > Bacteria > Actinomycetota > Rhodococcus)
Genes are placed on KEGG's reference pathway by orthology. The organism may not use every step.
Only part of this genome's gene assignments is listed here.
Class: Metabolism > Amino acid metabolism

Reactions:
- 5-Aminopentanoate <=> 5-Oxopentanoate. 5-Aminopentanoate + 2-Oxoglutarate <=> 5-Oxopentanoate + L-Glutamate (R02274, EC 2.6.1.48). Catalysed by 4-aminobutyrate aminotransferase / (S)-3-amino-2-methylpropionate transaminase / 5-aminovalerate transaminase: gabT (E7742_04740).
- Glutaryl-CoA => Crotonoyl-CoA. Glutaryl-CoA + Electron-transferring flavoprotein <=> Crotonoyl-CoA + Reduced electron-transferring flavoprotein + CO2 (R02488, EC 1.3.8.6). Catalysed by glutaryl-CoA dehydrogenase: E7742_20155.
- Crotonoyl-CoA => (S)-3-Hydroxybutanoyl-CoA. (S)-3-Hydroxybutanoyl-CoA <=> Crotonoyl-CoA + H2O (R03026, EC 4.2.1.17). Catalysed by 3-hydroxyacyl-CoA dehydrogenase / enoyl-CoA hydratase / 3-hydroxybutyryl-CoA epimerase: E7742_20370.
- (S)-3-Hydroxybutanoyl-CoA <=> Acetoacetyl-CoA. (S)-3-Hydroxybutanoyl-CoA + NAD+ <=> Acetoacetyl-CoA + NADH + H+ (R01975, EC 1.1.1.35). Catalysed by 3-hydroxyacyl-CoA dehydrogenase / enoyl-CoA hydratase / 3-hydroxybutyryl-CoA epimerase: E7742_20370.
- Enzyme N6-(dihydrolipoyl)lysine => Enzyme N6-(lipoyl)lysine. Enzyme N6-(dihydrolipoyl)lysine + NAD+ <=> Enzyme N6-(lipoyl)lysine + NADH + H+ (R07618, EC 1.8.1.4). Catalysed by dihydrolipoyl dehydrogenase: lpdA (E7742_15030).
